One subsystem of EMBL GEMs Peptoniphilus coxii DNF00729, a genome-scale metabolic model of Peptoniphilus coxii DNF00729: 45 reactions and 19 genes.
The model file names no subsystems; reactions are grouped by the subsystem or pathway that their identifiers have in BiGG, VMH, KEGG or MetaCyc, so a group may be only a fragment of its pathway.

reaction | equation | compartment | EC | gene rule | PMID
D-alanine-D-alanine ligase (reversible) | 2 D-Alanine + ATP <-> ADP + D-Alanyl-D-alanine + H+ + Phosphate | cytosol | 6.3.2.4 | WP_068368957.1 | -
UDP-N-acetylmuramoyl-L-alanyl-D-glutamyl-meso-2,6-diaminopimeloyl-D-alanyl-D-alanine synthetase | D-Alanyl-D-alanine + ATP + UDP-N-acetylmuramoyl-L-alanyl-D-gamma-glutamyl-meso-2,6-diaminopimelate -> ADP + H+ + Phosphate + UDP-N-acetylmuramoyl-L-alanyl-D-glutamyl-meso-2,6-diaminopimeloyl-D-alanyl-D-alanine | cytosol | 6.3.2.10 | WP_068368960.1 | -
Phospho-N-acetylmuramoyl-pentapeptide-transferase (meso-2,6-diaminopimelate) | Undecaprenyl phosphate + UDP-N-acetylmuramoyl-L-alanyl-D-glutamyl-meso-2,6-diaminopimeloyl-D-alanyl-D-alanine -> Undecaprenyl-diphospho-N-acetylmuramoyl-L-alanyl-D-glutamyl-meso-2,6-diaminopimeloyl-D-alanyl-D-alanine + UMP | cytosol | 2.7.8.13 | WP_068367854.1 | -
UDP-N-acetylglucosamine-N-acetylmuramyl-(pentapeptide)pyrophosphoryl-undecaprenol N-acetylglucosamine transferase | UDP-N-acetyl-D-glucosamine + Undecaprenyl-diphospho-N-acetylmuramoyl-L-alanyl-D-glutamyl-meso-2,6-diaminopimeloyl-D-alanyl-D-alanine -> H+ + Undecaprenyl-diphospho-N-acetylmuramoyl-(N-acetylglucosamine)-L-ala-D-glu-meso-2,6-diaminopimeloyl-D-ala-D-ala + UDP | cytosol | 2.4.1.227 | WP_068367275.1 or WP_068367850.1 | -
Fatty-acid-CoA thioesterase (tetradecanoate) | H2O + Tetradecanoyl-CoA (n-C14:0CoA) -> CoA + H+ + Tetradecanoate (n-C14:0) | cytosol | 3.1.2.2 | - | -
Acyl-[acyl-carrier-protein] synthetase (n-C14:0) | Acyl carrier protein + ATP + Tetradecanoate (n-C14:0) -> AMP + Myristoyl-ACP (n-C14:0ACP) + Diphosphate | cytosol | 6.2.1.20 | - | -
Fatty-acid-CoA thioesterase (hexadecanoate) | H2O + Palmitoyl-CoA (n-C16:0CoA) -> CoA + H+ + Hexadecanoate (n-C16:0) | cytosol | 3.1.2.22 | - | -
Acyl-[acyl-carrier-protein] synthetase  (n-C16:0) | Acyl carrier protein + ATP + Hexadecanoate (n-C16:0) -> AMP + Palmitoyl-ACP (n-C16:0ACP) + Diphosphate | cytosol | 6.2.1.20 | - | -
Fatty-acid-CoA thioesterase (octadecanoate) | H2O + Stearoyl-CoA (n-C18:0CoA) -> CoA + H+ + Octadecanoate (n-C18:0) | cytosol | 3.1.2.2 | - | -
Acyl-[acyl-carrier-protein] synthetase  (n-C18:0) | Acyl carrier protein + ATP + Octadecanoate (n-C18:0) -> AMP + Octadecanoyl-ACP (n-C18:0ACP) + Diphosphate | cytosol | 6.2.1.20 | - | -
Fatty-acid-CoA thioesterase (octadecenoate) | H2O + Octadecenoyl-CoA (n-C18:1CoA) -> CoA + H+ + Octadecenoate (n-C18:1) | cytosol | - | - | -
Acyl-[acyl-carrier-protein] synthetase  (n-C18:1) | Acyl carrier protein + ATP + Octadecenoate (n-C18:1) -> AMP + Cis-octadec-11-enoyl-[acyl-carrier protein] (n-C18:1) + Diphosphate | cytosol | - | - | -
Fatty-acid-CoA ligase (tetradecenoate transport via vectoral Co-A coupling) | ATP [cytosol] + CoA [cytosol] + H+ [periplasm] + Tetradecenoate (n-C14:1) [periplasm] -> AMP [cytosol] + H+ [cytosol] + Diphosphate [cytosol] + Tetradecenoyl-CoA (n-C14:1CoA) [cytosol] | several | - | - | -
Fatty-acid-CoA thioesterase (tetradecenoate) | H2O + Tetradecenoyl-CoA (n-C14:1CoA) -> CoA + H+ + Tetradecenoate (n-C14:1) | cytosol | - | - | -
Acyl-[acyl-carrier-protein] synthetase  (n-C14:1) | Acyl carrier protein + ATP + Tetradecenoate (n-C14:1) -> AMP + Diphosphate + Cis-tetradec-7-enoyl-[acyl-carrier protein] (n-C14:1) | cytosol | 6.2.1.20 | - | -
3-oxoacyl-[acyl-carrier-protein] synthase (n-C16:1) | H+ + Malonyl-[acyl-carrier protein] + Cis-tetradec-7-enoyl-[acyl-carrier protein] (n-C14:1) -> 3-oxo-cis-palm-9-eoyl-[acyl-carrier protein] + Acyl carrier protein + CO2 | cytosol | 2.3.1.41 | - | -
3-oxoacyl-[acyl-carrier-protein] reductase (n-C16:1) | 3-oxo-cis-palm-9-eoyl-[acyl-carrier protein] + H+ + NADPH -> (R)-3-hydroxy-cis-palm-9-eoyl-[acyl-carrier protein] + NADP+ | cytosol | 1.1.1.100 | WP_068367760.1 | -
3-hydroxyacyl-[acyl-carrier-protein] dehydratase (n-C16:1) | (R)-3-hydroxy-cis-palm-9-eoyl-[acyl-carrier protein] -> H2O + Trans-3-cis-9-palmitoleoyl-[acyl-carrier protein] | cytosol | 4.2.1.61 | - | -
Enoyl-[acyl-carrier-protein] reductase (NADH) (n-C16:1) | H+ + NADH + Trans-3-cis-9-palmitoleoyl-[acyl-carrier protein] -> Cis-hexadec-9-enoyl-[acyl-carrier protein] (n-C16:1) + NAD+ | cytosol | 1.3.1.9 | - | -
Acyl-[acyl-carrier-protein] synthetase  (n-C16:1) | Acyl carrier protein + ATP + Hexadecenoate (n-C16:1) -> AMP + Cis-hexadec-9-enoyl-[acyl-carrier protein] (n-C16:1) + Diphosphate | cytosol | - | - | -
Acyl-[acyl-carrier-protein] synthetase  (n-C12:0) | Acyl carrier protein + ATP + Dodecanoate (n-C12:0) -> AMP + Dodecanoyl-ACP (n-C12:0ACP) + Diphosphate | cytosol | 6.2.1. | - | -
Fatty-acid-CoA ligase (hexadecenoate transport via vectoral Co-A coupling) | ATP [cytosol] + CoA [cytosol] + H+ [periplasm] + Hexadecenoate (n-C16:1) [periplasm] -> AMP [cytosol] + H+ [cytosol] + Hexadecenoyl-CoA (n-C16:1CoA) [cytosol] + Diphosphate [cytosol] | several | - | - | -
Fatty-acid-CoA thioesterase (hexadecenoate) | H2O + Hexadecenoyl-CoA (n-C16:1CoA) -> CoA + H+ + Hexadecenoate (n-C16:1) | cytosol | - | - | -
Glucosamine-1-phosphate N-acetyltransferase | Acetyl-CoA + D-Glucosamine 1-phosphate -> N-Acetyl-D-glucosamine 1-phosphate + CoA + H+ | cytosol | 2.3.1.157 | WP_068367427.1 | -
UDP-N-acetylglucosamine diphosphorylase | N-Acetyl-D-glucosamine 1-phosphate + H+ + UTP -> Diphosphate + UDP-N-acetyl-D-glucosamine | cytosol | 2.7.7.23 | WP_068367427.1 | -
UDP-N-acetylglucosamine 1-carboxyvinyltransferase | Phosphoenolpyruvate + UDP-N-acetyl-D-glucosamine -> Phosphate + UDP-N-acetyl-3-O-(1-carboxyvinyl)-D-glucosamine | cytosol | 2.5.1.7 | WP_068367163.1 | -
UDP-N-acetylenolpyruvoylglucosamine reductase | H+ + NADPH + UDP-N-acetyl-3-O-(1-carboxyvinyl)-D-glucosamine -> NADP+ + UDP-N-acetylmuramate | cytosol | 1.3.1.98 | WP_068366321.1 | -
UDP-N-acetylmuramoyl-L-alanine synthetase | L-Alanine + ATP + UDP-N-acetylmuramate -> ADP + H+ + Phosphate + UDP-N-acetylmuramoyl-L-alanine | cytosol | 6.3.2.8 | WP_068368480.1 | -
UDP-N-acetylmuramoyl-L-alanyl-D-glutamate synthetase | ATP + D-Glutamate + UDP-N-acetylmuramoyl-L-alanine -> ADP + H+ + Phosphate + UDP-N-acetylmuramoyl-L-alanyl-D-glutamate | cytosol | 6.3.2.9 | WP_068367853.1 | -
UDP-N-acetylmuramoyl-L-alanyl-D-glutamyl-meso-2,6-diaminopimelate synthetase | Meso-2,6-Diaminoheptanedioate + ATP + UDP-N-acetylmuramoyl-L-alanyl-D-glutamate -> ADP + H+ + Phosphate + UDP-N-acetylmuramoyl-L-alanyl-D-gamma-glutamyl-meso-2,6-diaminopimelate | cytosol | 6.3.2.13 | WP_068369169.1 | -
Glutamine-fructose-6-phosphate transaminase | D-Fructose 6-phosphate + L-Glutamine -> D-Glucosamine 6-phosphate + L-Glutamate | cytosol | 2.6.1.16 | WP_068369661.1 | -
Phosphoglucosamine mutase | D-Glucosamine 1-phosphate <-> D-Glucosamine 6-phosphate | cytosol | 5.4.2.10 | WP_068367778.1 | -
Glutamate racemase | D-Glutamate <-> L-Glutamate | cytosol | 5.1.1.3 | WP_083508547.1 | -
Murein D,D-carboxypeptidase (murein5p3p) (periplasm) | H2O + Two linked disacharide pentapeptide and tripeptide murein units (uncrosslinked, middle of chain) -> D-Alanine + Two linked disacharide tetrapeptide and tripeptide murein units (uncrosslinked, middle of chain) | extracellular space | 3.4.16.4 | WP_068367000.1 | -
Murein polymerizing transglycosylase | 2 Undecaprenyl-diphospho-N-acetylmuramoyl-(N-acetylglucosamine)-L-ala-D-glu-meso-2,6-diaminopimeloyl-D-ala-D-ala -> 2 H+ + Two linked disacharide pentapeptide murein units (uncrosslinked, middle of chain) + 2 Undecaprenyl diphosphate | extracellular space | - | WP_068366145.1 | -
Murein crosslinking transpeptidase 1A:(A2pm->D-ala) (periplasm) | Two linked disacharide pentapeptide murein units (uncrosslinked, middle of chain) -> D-Alanine + Two disacharide linked murein units, pentapeptide crosslinked tetrapeptide (A2pm->D-ala) (middle of chain) | extracellular space | - | WP_068366145.1 or WP_083508584.1 | -
Murein D,D-carboxypeptidase (murein5px4p) (periplasm) | H2O + Two disacharide linked murein units, pentapeptide crosslinked tetrapeptide (A2pm->D-ala) (middle of chain) -> D-Alanine + Two disacharide linked murein units, tetrapeptide corsslinked tetrapeptide (A2pm->D-ala) (middle of chain) | extracellular space | 3.4.16.4 | WP_068367000.1 | -
Murein crosslinking transpeptidase 1B:(A2pm->A2pm) (periplasm) | Two linked disacharide pentapeptide murein units (uncrosslinked, middle of chain) -> D-Alanyl-D-alanine + Two disacharide linked murein units, pentapeptide corsslinked tripeptide (A2pm->A2pm) (middle of chain) | extracellular space | - | WP_068366145.1 | -
Murein D,D-carboxypeptidase (murein5p5p) (periplasm) | H2O + Two linked disacharide pentapeptide murein units (uncrosslinked, middle of chain) -> D-Alanine + Two linked disacharide pentapeptide and tetrapeptide murein units (uncrosslinked, middle of chain) | extracellular space | 3.4.16.4 | WP_068367000.1 | -
Murein D,D-carboxypeptidase (murein5p4p) (periplasm) | H2O + Two linked disacharide pentapeptide and tetrapeptide murein units (uncrosslinked, middle of chain) -> D-Alanine + Two linked disacharide tetrapeptide murein units (uncrosslinked, middle of chain) | extracellular space | 3.4.16.4 | WP_068367000.1 | -
Murein polymerizing transglycosylase 2 (three linked units) | Two linked disacharide pentapeptide murein units (uncrosslinked, middle of chain) + Undecaprenyl-diphospho-N-acetylmuramoyl-(N-acetylglucosamine)-L-ala-D-glu-meso-2,6-diaminopimeloyl-D-ala-D-ala -> H+ + Three linked disacharide pentapeptide murein units (uncrosslinked, middle of chain) + Undecaprenyl diphosphate | extracellular space | - | WP_068366145.1 | -
Murein crosslinking transpeptidase 1A:(A2pm->D-ala) (periplasm) | Three linked disacharide pentapeptide murein units (uncrosslinked, middle of chain) -> 2 D-Alanine + Three disacharide linked murein units (pentapeptide crosslinked tetrapeptide (A2pm->D-ala) tetrapeptide corsslinked tetrapeptide (A2pm->D-ala)) (middle of chain) | extracellular space | - | WP_068366145.1 or WP_083508584.1 | -
Murein D,D-carboxypeptidase (murein5px4px4p) (periplasm) | H2O + Three disacharide linked murein units (pentapeptide crosslinked tetrapeptide (A2pm->D-ala) tetrapeptide corsslinked tetrapeptide (A2pm->D-ala)) (middle of chain) -> D-Alanine + Three disacharide linked murein units (tetrapeptide crosslinked tetrapeptide (A2pm->D-ala) & tetrapeptide corsslinked tetrapeptide (A2pm->D-ala)) (middle of chain) | extracellular space | 3.4.16.4 | WP_068367000.1 | -
Undecaprenyl-diphosphatase (periplasm) | H2O + Undecaprenyl diphosphate -> H+ + Phosphate + Undecaprenyl phosphate | extracellular space | - | WP_068368828.1 | -
Undecaprenyl-diphosphatase | H2O + Undecaprenyl diphosphate -> H+ + Phosphate + Undecaprenyl phosphate | cytosol | - | WP_068368828.1 | -

Genes: WP_068367760.1, WP_068368957.1, WP_068367427.1, WP_068369661.1, WP_083508547.1, WP_068366145.1, WP_083508584.1, WP_068367000.1, WP_068367854.1, WP_068367778.1, WP_068369169.1, WP_068367163.1, WP_068367275.1, WP_068367850.1, WP_068367853.1, WP_068368480.1, WP_068366321.1, WP_068368828.1, WP_068368960.1

Subsystem: Cell Envelope Biosynthesis